One subsystem of 1496.2355.PATRIC.KEGGprot.bhi (csbl/cdifficile_diet_interactions), a genome-scale metabolic model of an organism or community that the file does not name: 13 reactions and 7 genes.
The model file names no subsystems; reactions are grouped by the subsystem or pathway that their identifiers have in BiGG, VMH, KEGG or MetaCyc, so a group may be only a fragment of its pathway.
Identifiers like cdf:CD630_09910 are KEGG genes, often of other species, which seem to stand in for this genome's matching genes.

- 3-Isopropylmalate ⇌ 2-Isopropylmaleate + H2O in the cytosol. Isopropylmalate Isomerase (EC 4.2.1.33), encoded by cdf:CD630_09910 or cdf:CD630_09900.
- 2-Isopropylmalate ⇌ H2O + 2-Isopropylmaleate in the cytosol. Isopropylmalate Isomerase (EC 4.2.1.33), encoded by cdf:CD630_09910 or cdf:CD630_09900.
- D-Citramalate ⇌ H2O + Citraconate in the cytosol. (R)-2-Methylmalate Hydro-Lyase (EC 4.2.1.35), encoded by cdf:CD630_09910 or cdf:CD630_09900.
- Citraconate + H2O ⇌ D-erythro-3-Methylmalate in the cytosol. 2-methylmaleate hydratase, encoded by cdf:CD630_09910 or cdf:CD630_09900.
- NAD + D-erythro-3-Methylmalate → NADH + CO2 + 2-Oxobutyrate in the cytosol. (2R,3S)-3-methylmalate:NAD+ oxidoreductase (EC 1.1.1.85), encoded by cdf:CD630_09920.
- Pyruvate + H+ + 2-Oxobutyrate ⇌ CO2 + 2-Aceto-2-hydroxybutanoate in the cytosol. Acetolactate Synthase (EC 2.2.1.6), encoded by cdf:CD630_15660.
- 2-Aceto-2-hydroxybutanoate ⇌ (R)-3-Hydroxy-3-methyl-2-oxopentanoate in the cytosol. (S)-2-Aceto-2-hydroxybutanoate:NADP+ oxidoreductase (isomerizing) (EC 1.1.1.86, 5.4.99.3), encoded by cdc:CD196_1436.
- 2,3-Dihydroxy-3-methylvalerate + NADP ⇌ NADPH + H+ + (R)-3-Hydroxy-3-methyl-2-oxopentanoate in the cytosol. (R)-2,3-Dihydroxy-3-methylpentanoate:NADP+ oxidoreductase (EC 1.1.1.86), encoded by cdc:CD196_1436.
- (2S)-2-hydroxy-2-methyl-3-oxobutanoate ⇌ 2-Oxo-3-hydroxyisovalerate in the cytosol. (S)-2-Acetolactate methylmutase (EC 1.1.1.86, 5.4.99.3), encoded by cdc:CD196_1436.
- NADP + 2,3-Dihydroxy-isovalerate ⇌ NADPH + H+ + 2-Oxo-3-hydroxyisovalerate in the cytosol. (R)-2,3-Dihydroxy-3-methylbutanoate:NADP+ oxidoreductase (EC 1.1.1.86), encoded by cdc:CD196_1436.
- H2O + Acetyl-CoA + 3-Methyl-2-oxobutanoate → CoA + H+ + 2-Isopropylmalate in the cytosol. 2-Isopropylmalate Synthase (EC 2.3.3.13, 4.1.3.12), encoded by cdf:CD630_09890.
- 2,3-Dihydroxy-3-methylvalerate → 3MOP + H2O in the cytosol. Dihydroxy-Acid Dehydratase (EC 4.2.1.9), encoded by cdf:CD630_20140.
- NAD + 3-Isopropylmalate ⇌ 2-isopropyl-3-oxosuccinate + NADH + H+ in the cytosol. (2R,3S)-3-isopropylmalate:NAD+ oxidoreductase (EC 1.1.1.85), encoded by cdf:CD630_09920.

Genes: cdf:CD630_09910, cdf:CD630_09900, cdc:CD196_1436, cdf:CD630_09890, cdf:CD630_20140, cdf:CD630_09920, cdf:CD630_15660

Subsystem: Valine, leucine and isoleucine biosynthesis